HepG2_ecModel_protConstrained (SysBioChalmers/EnzymeConstrained_humanModels): Vitamin E metabolism
Organism: an organism or community that the file does not name
4 reactions.
The model file names no subsystems; reactions are grouped by the subsystem or pathway that their identifiers have in BiGG, VMH, KEGG or MetaCyc, so a group may be only a fragment of its pathway.

1. HMR_6434
   9-carboxy-alpha-tocotrienol + ATP + CoA + 3 H+ + H2O + NAD+ + O2 → 7-carboxy-alpha-tocotrienol + AMP + H2O2 + NADH + PPi + propanoyl-CoA  (mitochondria)

2. HMR_6447
   13-carboxy-gamma-tocotrienol + ATP + CoA + 3 H+ + H2O + NAD+ + O2 → 11-carboxy-gamma-tocotrienol + AMP + H2O2 + NADH + PPi + propanoyl-CoA  (mitochondria)

3. HMR_6470
   13-carboxy-gamma-tocopherol + ATP + CoA + H+ + H2O + NAD+ + O2 → 11-carboxy-gamma-chromanol + AMP + H2O2 + NADH + PPi + propanoyl-CoA  (mitochondria)

4. HMR_6482
   13-carboxy-alpha-tocopherol + ATP + CoA + H+ + H2O + NAD+ + O2 → 11-carboxy-alpha-chromanol + AMP + H2O2 + NADH + PPi + propanoyl-CoA  (mitochondria)